Pentose and glucuronate interconversions in Mycolicibacterium wolinskyi
Subsystem of 59750.5 (emmamglass/ProbioticsAndWomensHealth), a genome-scale metabolic model of Mycolicibacterium wolinskyi. It holds 13 reactions and 51 genes.
The model file names no subsystems; reactions are grouped by the subsystem or pathway that their identifiers have in BiGG, VMH, KEGG or MetaCyc, so a group may be only a fragment of its pathway.
Gene identifiers with a prefix, such as myv:G155_04235, appear to be sequence matches in KEGG and can belong to other species.

- Xylitol + NAD <=> D-Lyxulose + NADH + H+ in the cytosol. 2,3-cis-polyol(DPN) dehydrogenase (C3-5) (EC 1.1.1.9), encoded by myv:G155_04235 or pnp:IJ22_49190 or ypa:YPA_1997 or myv:G155_12060 or mgo:AFA91_24330 or mgo:AFA91_01870 or mdx:BTO20_15685 or mgo:AFA91_26885 or mgo:AFA91_21860.
- ATP + D-Lyxulose <=> D-Xylulose5-phosphate + ADP + H+ in the cytosol. Xylulokinase (EC 2.7.1.17), encoded by msg:MSMEI_3174 or mgo:AFA91_23570 or mgo:AFA91_26895 or mgo:AFA91_01865 or mgo:AFA91_24250 or mgo:AFA91_21850.
- 2,5-Dioxopentanoate + H2O + NADP <=> NADPH + 2-Oxoglutarate + 2 H+ in the cytosol. 2,5-dioxopentanoate:NADP+ 5-oxidoreductase (EC 1.2.1.26, 1.2.1.3), encoded by mft:XA26_41770 or myv:G155_20525 or msm:MSMEG_6134 or mft:XA26_28610 or halj:G9465_10990 or mauu:NCTC10437_02728 or mft:XA26_02710 or msb:LJ00_08790 or myv:G155_12000 or bxe:Bxe_B1418 or myo:OEM_34260 or amd:AMED_7134 or myv:G155_10815 or cnc:CNE_BB1p05400 or myv:G155_01350 or mdx:BTO20_30810 or rhod:AOT96_30700 or bxe:Bxe_A0172.
- NAD + 2-keto-3-deoxygluconate <=> 2,5-Diketo-3-deoxy-D-gluconate + NADH + H+ in the cytosol. 2-Dehydro-3-deoxy-D-gluconate:NAD+ 5-oxidoreductase (EC 1.1.1.125, 1.1.1.127), encoded by msm:MSMEG_4117 or pana:BBH88_13305 or pdx:Psed_2584 or osg:BST96_14610 or nre:BES08_25195 or nvr:FEJ81_08270 or sesp:BN6_19300 or msg:MSMEI_5069.
- D-Altronate + NAD <=> D-Tagaturonate + NADH + H+ in the cytosol. D-Altronate:NAD+ 3-oxidoreductase (EC 1.1.1.58), encoded by sbu:SpiBuddy_3010.
- alpha-D-Ribulose + ATP <=> ADP + H+ + D-Ribulose5-phosphate in the cytosol. ATP:D-ribulose 5-phosphotransferase (EC 2.7.1.16), encoded by now:GBF35_07670.
- UTP + Glucose-1-phosphate <=> PPi + UDP-glucose in the cytosol. GALU (EC 2.7.7.9), encoded by dao:Desac_2149 or myv:G155_24240.
- 2-Dehydro-3-deoxy-D-xylonate <=> Pyruvate + Glycolaldehyde in the cytosol. 2-Dehydro-3-Deoxy-D-Pentonate Glycolaldehyde-Lyase (Pyruvate-Forming) (EC 4.1.2.28), encoded by twi:Thewi_1727 or add:HUW48_09365.
- NADP + Xylitol <=> NADPH + H+ + L-Lyxulose in the cytosol. L-xylulose reductase (EC 1.1.1.10), encoded by dein:DAAJ005_07835.
- L-Lyxulose <=> L-Lyxose in the cytosol. L-Lyxose Aldose-Ketose-Isomerase (EC 5.3.1.-), encoded by msm:MSMEG_0589.
- ATP + L-Lyxulose <=> L-Xylulose 1-phosphate + ADP + H+ in the cytosol. Atp:L-Xylulose 1-Phosphotransferase (EC 2.7.1.5), encoded by mgo:AFA91_02660.
- beta-D-Xylose + NADP <=> D-Xylonolactone + NADPH + H+ in the cytosol. D-xylose:NADP+ 1-oxidoreductase (EC 1.1.1.179), encoded by pvo:PVOR_21964.
- NAD + beta-D-Xylose <=> NADH + H+ + D-Xylonolactone in the cytosol. D-xylose:NAD+ 1-oxidoreductase (EC 1.1.1.121), encoded by pvo:PVOR_21964.

Genes: myv:G155_04235, pnp:IJ22_49190, ypa:YPA_1997, myv:G155_12060, mgo:AFA91_24330, mgo:AFA91_01870, mdx:BTO20_15685, mgo:AFA91_26885, mgo:AFA91_21860, mft:XA26_41770, myv:G155_20525, msm:MSMEG_6134, mft:XA26_28610, halj:G9465_10990, mauu:NCTC10437_02728, mft:XA26_02710, msb:LJ00_08790, myv:G155_12000, bxe:Bxe_B1418, myo:OEM_34260, amd:AMED_7134, myv:G155_10815, cnc:CNE_BB1p05400, myv:G155_01350, mdx:BTO20_30810, rhod:AOT96_30700, bxe:Bxe_A0172, msg:MSMEI_3174, mgo:AFA91_23570, mgo:AFA91_26895, mgo:AFA91_01865, mgo:AFA91_24250, mgo:AFA91_21850, msm:MSMEG_4117, pana:BBH88_13305, pdx:Psed_2584, osg:BST96_14610, nre:BES08_25195, nvr:FEJ81_08270, sesp:BN6_19300, msg:MSMEI_5069, sbu:SpiBuddy_3010, now:GBF35_07670, msm:MSMEG_0589, dao:Desac_2149, myv:G155_24240, twi:Thewi_1727, add:HUW48_09365, dein:DAAJ005_07835, mgo:AFA91_02660, pvo:PVOR_21964